Pathway: Ribosome biogenesis in eukaryotes - Citrobacter sp. XT1-2-2
KEGG pathway cix03008
Organism: Citrobacter sp. XT1-2-2 (Prokaryotes > Bacteria > Enterobacteria > Citrobacter)
Projected from a reference pathway through KEGG orthologs, so not all of it need apply to this organism.
Only part of this genome's gene assignments is listed here.
Class: Genetic Information Processing > Translation

Genes
* rnc (M4I31_06290): ribonuclease III [K03685; EC 3.1.26.3]
* orn (M4I31_21485): oligoribonuclease [K13288; EC 3.1.-.-]
